# Cardiolipin Biosynthesis CL(11:0/15:0/i-15:0/i-18:0) (PW186226)

Organism: Homo sapiens
Category: Metabolic

## Summary
Cardiolipin (CL) is an important component of the inner mitochondrial membrane where it constitutes about 20% of the total lipid composition. It is essential for the optimal function of numerous enzymes that are involved in mitochondrial energy metabolism (Wikipedia). Cardiolipin biosynthesis occurs mainly in the mitochondria, but there also exists an alternative synthesis route for CDP-diacylglycerol that takes place in the endoplasmic reticulum. This second route may supplement this pathway. All membrane-localized enzymes are coloured dark green in the image. First, dihydroxyacetone phosphate (or glycerone phosphate) from glycolysis is used by the cytosolic enzyme glycerol-3-phosphate dehydrogenase [NAD(+)] to synthesize sn-glycerol 3-phosphate. Second, the mitochondrial outer membrane enzyme glycerol-3-phosphate acyltransferase esterifies an acyl-group to the sn-1 position of sn-glycerol 3-phosphate to form 1-acyl-sn-glycerol 3-phosphate (lysophosphatidic acid or LPA). Third, the enzyme 1-acyl-sn-glycerol-3-phosphate acyltransferase converts LPA into phosphatidic acid (PA or 1,2-diacyl-sn-glycerol 3-phosphate) by esterifying an acyl-group to the sn-2 position of the glycerol backbone. PA is then transferred to the inner mitochondrial membrane to continue cardiolipin synthesis. Fourth, magnesium-dependent phosphatidate cytidylyltransferase catalyzes the conversion of PA into CDP-diacylglycerol. Fifth, CDP-diacylglycerol--glycerol-3-phosphate 3-phosphatidyltransferase synthesizes phosphatidylglycerophosphate (PGP). Sixth, phosphatidylglycerophosphatase and protein-tyrosine phosphatase dephosphorylates PGP to form phosphatidylglycerol (PG). Last, cardiolipin synthase catalyzes the synthesis of cardiolipin by transferring a phosphatidyl group from a second CDP-diacylglycerol to PG. It requires a divalent metal cation cofactor.

## Reactions among these elements
1. Dihydroxyacetone phosphate + NADH => Glycerol 3-phosphate + NAD; enzyme: Glycerol-3-phosphate dehydrogenase [NAD(+)], cytoplasmic (GPD1)

## Proteins
Glycerol-3-phosphate dehydrogenase [NAD(+)], cytoplasmic (GPD1, P21695); 1-Acyl-sn-glycerol-3-phosphate acyltransferase epsilon (AGPAT5, Q9NUQ2); Phosphatidate cytidylyltransferase 2 (CDS2, O95674); CDP-diacylglycerol--glycerol-3-phosphate 3-phosphatidyltransferase, mitochondrial (PGS1, Q32NB8); Phosphatidylglycerophosphatase and protein-tyrosine phosphatase 1 (PTPMT1, Q8WUK0); Cardiolipin synthase (CRLS1, Q9UJA2); Glycerol-3-phosphate acyltransferase

## Genes in the diagram
GPAM

## Metabolites
CDP-DG(i-15:0/i-18:0); Coenzyme A; Cytidine monophosphate; Cytidine triphosphate; Dihydroxyacetone phosphate; Glycerol 3-phosphate; Hydrogen Ion; NAD; NADH; Pentadecanoyl-CoA; PG(16:0/16:0); Phosphate; Pyrophosphate; Undecanoyl-CoA; Water

## References
PMID 16678169, PMID 21173190, PMID 22409430, PMID 18238778, PMID 16460752